Pathway: Benzoate degradation - Sulfitobacter sp. D7
KEGG pathway suld00362
Organism: Sulfitobacter sp. D7 (Prokaryotes > Bacteria > Alphaproteobacteria > Sulfitobacter)
Projected from a reference pathway through KEGG orthologs, so not all of it need apply to this organism.
Class: Metabolism > Xenobiotics biodegradation and metabolism

## Catechol ortho-cleavage, catechol => 3-oxoadipate (module M00568, partly present)
(1) Catechol => cis,cis-Muconate. Catechol + Oxygen <=> cis,cis-Muconate (R00817, EC 1.13.11.1). Catalysed by catechol 1,2-dioxygenase: B5M07_19055.
(2) cis,cis-Muconate <=> (S)-5-Oxo-2,5-dihydrofuran-2-acetate (R06989, EC 5.5.1.1). Catalysed by muconate cycloisomerase: B5M07_19110.
(3) (S)-5-Oxo-2,5-dihydrofuran-2-acetate <=> 2-Oxo-2,3-dihydrofuran-5-acetate. Reaction R06990. No gene is listed for this step.
(4) 2-Oxo-2,3-dihydrofuran-5-acetate => 3-Oxoadipate. 2-Oxo-2,3-dihydrofuran-5-acetate + H2O <=> 3-Oxoadipate (R02991, EC 3.1.1.24). Catalysed by 3-oxoadipate enol-lactonase: B5M07_05555, B5M07_19210.

## Further reactions
  Cyclohexane-1-carboxylate => trans-4-Hydroxycyclohexanecarboxylate. Cyclohexane-1-carboxylate + 2 Reduced ferredoxin + Oxygen + 2 H+ <=> trans-4-Hydroxycyclohexanecarboxylate + 2 Oxidized ferredoxin + H2O (R13327, EC 1.14.15.40). Catalysed by 3-phenylpropionate/trans-cinnamate dioxygenase ferredoxin reductase component: B5M07_01705; ferredoxin, 2Fe-2S: B5M07_11615.
  Catechol => 2-Hydroxymuconate semialdehyde. Catechol + Oxygen <=> 2-Hydroxymuconate semialdehyde (R00816, EC 1.13.11.2). Catalysed by catechol 2,3-dioxygenase: B5M07_02805, B5M07_18605.
  Benzene-1,2,4-triol => 3-Hydroxy-cis,cis-muconate. Benzene-1,2,4-triol + Oxygen <=> 3-Hydroxy-cis,cis-muconate (R04061, EC 1.13.11.37). Catalysed by hydroxyquinol 1,2-dioxygenase: B5M07_18660.
  2-Maleylacetate => 3-Oxoadipate. 3-Oxoadipate + NAD+ <=> 2-Maleylacetate + NADH + H+ (R02988, EC 1.3.1.32). Catalysed by maleylacetate reductase: B5M07_18655.
  3-Oxoadipate => 3-Oxoadipyl-CoA. Succinyl-CoA + 3-Oxoadipate <=> Succinate + 3-Oxoadipyl-CoA (R02990, EC 2.8.3.6). Catalysed by 3-oxoadipate CoA-transferase, alpha subunit: B5M07_19140; 3-oxoadipate CoA-transferase, beta subunit: B5M07_19145.
  3-Oxoadipyl-CoA => Succinyl-CoA + Acetyl-CoA. Succinyl-CoA + Acetyl-CoA <=> CoA + 3-Oxoadipyl-CoA (R00829, EC 2.3.1.16, 2.3.1.174). Catalysed by acetyl-CoA acyltransferase: B5M07_03465; 3-oxoadipyl-CoA thiolase: B5M07_01070, B5M07_18375, B5M07_19150.
  3-Oxoadipate => Succinyl-CoA. 3-Oxoadipate + Acetyl-CoA <=> Acetoacetate + Succinyl-CoA (R13360, EC 2.3.1.318). Catalysed by 3-oxoadipate:acetyl-CoA acetyltransferase: B5M07_03430, B5M07_17075, B5M07_19205.
  2-Maleylacetate => 3-Oxoadipate. 3-Oxoadipate + NADP+ <=> 2-Maleylacetate + NADPH + H+ (R02989, EC 1.3.1.32). Catalysed by maleylacetate reductase: B5M07_18655.
  3,4-Dihydroxybenzoate => 3-Carboxy-cis,cis-muconate. 3,4-Dihydroxybenzoate + Oxygen <=> 3-Carboxy-cis,cis-muconate (R01631, EC 1.13.11.3). Catalysed by protocatechuate 3,4-dioxygenase, alpha subunit: B5M07_19200; protocatechuate 3,4-dioxygenase, beta subunit: B5M07_19195.
  3-Carboxy-cis,cis-muconate => 2-Carboxy-2,5-dihydro-5-oxofuran-2-acetate. 2-Carboxy-2,5-dihydro-5-oxofuran-2-acetate <=> 3-Carboxy-cis,cis-muconate (R03307, EC 5.5.1.2). Catalysed by 3-carboxy-cis,cis-muconate cycloisomerase: B5M07_19215.
  2-Carboxy-2,5-dihydro-5-oxofuran-2-acetate <=> 2-Oxo-2,3-dihydrofuran-5-acetate. 2-Carboxy-2,5-dihydro-5-oxofuran-2-acetate <=> 2-Oxo-2,3-dihydrofuran-5-acetate + CO2 (R03470, EC 4.1.1.44). Catalysed by 4-carboxymuconolactone decarboxylase: B5M07_10935, B5M07_19190.
  Parapyruvate => Pyruvate. Parapyruvate <=> 2 Pyruvate (R00008, EC 4.1.3.17). Catalysed by 4-hydroxy-4-methyl-2-oxoglutarate aldolase: B5M07_04075.
  4-Hydroxybenzoyl-CoA => 4-Hydroxybenzoate. 4-Hydroxybenzoyl-CoA + H2O <=> 4-Hydroxybenzoate + CoA (R01301, EC 3.1.2.23). Catalysed by 4-hydroxybenzoyl-CoA thioesterase: B5M07_15285, B5M07_18450.
  Pimeloyl-CoA => 6-Carboxyhex-2-enoyl-CoA. Pimeloyl-CoA + NAD+ <=> 6-Carboxyhex-2-enoyl-CoA + NADH + H+ (R05311, EC 1.3.1.62). Catalysed by pimeloyl-CoA dehydrogenase large subunit: B5M07_03470; pimeloyl-CoA dehydrogenase small subunit: B5M07_03475.
  3-Hydroxypimeloyl-CoA => 3-Oxopimeloyl-CoA. 3-Hydroxypimeloyl-CoA + NAD+ <=> 3-Oxopimeloyl-CoA + NADH + H+ (R05305, EC 1.1.1.35). Catalysed by 3-hydroxyacyl-CoA dehydrogenase / enoyl-CoA hydratase / 3-hydroxybutyryl-CoA epimerase: B5M07_13440; 3-hydroxyacyl-CoA dehydrogenase: B5M07_03460, B5M07_18415.
  3-Oxopimeloyl-CoA => Glutaryl-CoA. 3-Oxopimeloyl-CoA + CoA <=> Glutaryl-CoA + Acetyl-CoA (R05586, EC 2.3.1.16). Catalysed by acetyl-CoA acyltransferase: B5M07_03465.
  Glutaryl-CoA => Crotonoyl-CoA. Glutaryl-CoA + Electron-transferring flavoprotein <=> Crotonoyl-CoA + Reduced electron-transferring flavoprotein + CO2 (R02488, EC 1.3.8.6). Catalysed by glutaryl-CoA dehydrogenase: B5M07_13340.
  Crotonoyl-CoA => (S)-3-Hydroxybutanoyl-CoA. (S)-3-Hydroxybutanoyl-CoA <=> Crotonoyl-CoA + H2O (R03026, EC 4.2.1.17). Catalysed by 3-hydroxyacyl-CoA dehydrogenase / enoyl-CoA hydratase / 3-hydroxybutyryl-CoA epimerase: B5M07_13440.
  (S)-3-Hydroxybutanoyl-CoA => Acetoacetyl-CoA. (S)-3-Hydroxybutanoyl-CoA + NADP+ <=> Acetoacetyl-CoA + NADPH + H+ (R01976, EC 1.1.1.157). Catalysed by 3-hydroxybutyryl-CoA dehydrogenase: B5M07_15060, B5M07_17080.
  Acetoacetyl-CoA => Acetyl-CoA. 2 Acetyl-CoA <=> CoA + Acetoacetyl-CoA (R00238, EC 2.3.1.16, 2.3.1.9). Catalysed by acetyl-CoA C-acetyltransferase: B5M07_03465, B5M07_02085, B5M07_13435, B5M07_13875, B5M07_15435, B5M07_16520.
  4-Carboxy-4-hydroxy-2-oxoadipate <=> Oxaloacetate + Pyruvate (R00350, EC 4.1.3.17). Catalysed by 4-hydroxy-4-methyl-2-oxoglutarate aldolase: B5M07_04075.
  3-Sulfocatechol => 2-Hydroxymuconate. 3-Sulfocatechol + Oxygen + H2O <=> 2-Hydroxymuconate + Sulfite (R07795, EC 1.13.11.2). Catalysed by catechol 2,3-dioxygenase: B5M07_02805, B5M07_18605.
  Benzoate => (1R,6S)-1,6-Dihydroxycyclohexa-2,4-diene-1-carboxylate. Benzoate + NADH + H+ + Oxygen <=> (1R,6S)-1,6-Dihydroxycyclohexa-2,4-diene-1-carboxylate + NAD+ (R05621, EC 1.14.12.10). Catalysed by benzoate/toluate 1,2-dioxygenase subunit alpha: B5M07_19105; benzoate/toluate 1,2-dioxygenase subunit beta: B5M07_19100; benzoate/toluate 1,2-dioxygenase reductase component: B5M07_19095.
  (1R,6S)-1,6-Dihydroxycyclohexa-2,4-diene-1-carboxylate => Catechol. (1R,6S)-1,6-Dihydroxycyclohexa-2,4-diene-1-carboxylate + NAD+ <=> Catechol + NADH + CO2 + H+ (R00813, EC 1.3.1.25). Catalysed by dihydroxycyclohexadiene carboxylate dehydrogenase: benD (B5M07_19090).
  Benzoate => (1R,6S)-1,6-Dihydroxycyclohexa-2,4-diene-1-carboxylate. Benzoate + NADPH + H+ + Oxygen <=> (1R,6S)-1,6-Dihydroxycyclohexa-2,4-diene-1-carboxylate + NADP+ (R05622, EC 1.14.12.10). Catalysed by benzoate/toluate 1,2-dioxygenase subunit alpha: B5M07_19105; benzoate/toluate 1,2-dioxygenase subunit beta: B5M07_19100; benzoate/toluate 1,2-dioxygenase reductase component: B5M07_19095.
  2,6-Dihydroxybenzoate => Resorcinol. 2,6-Dihydroxybenzoate <=> Resorcinol + CO2 (R11353, EC 4.1.1.103). Catalysed by gamma-resorcylate decarboxylase: B5M07_18650.

## Modules complete in this genome
  Benzoate degradation, benzoate => catechol / methylbenzoate => methylcatechol (M00551)
